Pathway: Metabolic pathways - Mycolicibacterium fluoranthenivorans (part 4 of 4)
KEGG pathway mflu01100
Organism: Mycolicibacterium fluoranthenivorans (Prokaryotes > Bacteria > Actinomycetota > Mycolicibacterium)
Projected from a reference pathway through KEGG orthologs, so not all of it need apply to this organism.
Only part of this genome's gene assignments is listed here.

Further reactions
* Undecaprenyl-diphospho-N-acetylmuramoyl-L-alanyl-D-glutamyl-meso-2,6-diaminopimeloyl-D-alanyl-D-alanine <=> Undecaprenyl-diphospho-N-acetylmuramoyl-(N-acetylglucosamine)-L-alanyl-D-glutamyl-meso-2,6-diaminopimeloyl-D-alanyl-D-alanine. Undecaprenyl-diphospho-N-acetylmuramoyl-L-alanyl-D-glutamyl-meso-2,6-diaminopimeloyl-D-alanyl-D-alanine + UDP-N-acetyl-alpha-D-glucosamine <=> Undecaprenyl-diphospho-N-acetylmuramoyl-(N-acetylglucosamine)-L-alanyl-D-glutamyl-meso-2,6-diaminopimeloyl-D-alanyl-D-alanine + UDP (R05032, EC 2.4.1.227). Catalysed by UDP-N-acetylglucosamine--N-acetylmuramyl-(pentapeptide) pyrophosphoryl-undecaprenol N-acetylglucosamine transferase: murG (HZU40_24015).
* UDP-glucose <=> D-Glucose 1-phosphate. UDP-glucose + H2O <=> UMP + D-Glucose 1-phosphate (R00287, EC 3.6.1.9). Catalysed by nucleoside triphosphate diphosphatase: HZU40_29955.
* alpha,alpha'-Trehalose 6-phosphate <=> alpha,alpha-Trehalose. alpha,alpha'-Trehalose 6-phosphate + H2O <=> alpha,alpha-Trehalose + Orthophosphate (R02778, EC 3.1.3.12). Catalysed by trehalose 6-phosphate phosphatase: otsB (HZU40_33105).
* Cellulose <=> Cellodextrin. Cellulose + H2O <=> Cellulose + Cellodextrin (R11307, EC 3.2.1.4). Catalysed by endoglucanase: HZU40_04090.
* Cellodextrin <=> Cellobiose (R11308, EC 3.2.1.4). Catalysed by endoglucanase: HZU40_04090.
* D-Glucuronolactone <=> D-Glucarate. D-Glucuronolactone + NAD+ + 2 H2O <=> D-Glucarate + NADH + H+ (R02957, EC 1.2.1.3). Catalysed by aldehyde dehydrogenase (NAD+): HZU40_03070, HZU40_07505.
* L-Arabinose <=> L-Ribulose (R01761, EC 5.3.1.4). Catalysed by L-arabinose isomerase: araA (HZU40_30740).
* O-Succinyl-L-homoserine <=> 2-Oxobutanoate. O-Succinyl-L-homoserine + H2O <=> 2-Oxobutanoate + Succinate + Ammonia (R00999, EC 2.5.1.48). Catalysed by cystathionine gamma-synthase: HZU40_29380.
* O-Succinyl-L-homoserine <=> L-Homocysteine. O-Succinyl-L-homoserine + Hydrogen sulfide <=> L-Homocysteine + Succinate (R01288, EC 2.5.1.48). Catalysed by cystathionine gamma-synthase: HZU40_29380.
* Indole-3-acetaldehyde <=> Indole-3-acetate. Indole-3-acetaldehyde + NAD+ + H2O <=> Indole-3-acetate + NADH + H+ (R02678, EC 1.2.1.3). Catalysed by aldehyde dehydrogenase (NAD+): HZU40_03070, HZU40_07505.
* (Indol-3-yl)acetamide <=> Indole-3-acetate. (Indol-3-yl)acetamide + H2O <=> Indole-3-acetate + Ammonia (R03096, EC 3.5.1.4). Catalysed by amidase: HZU40_20845, HZU40_25190.
* (Indol-3-yl)acetamide <=> 3-Indoleacetonitrile. (Indol-3-yl)acetamide <=> 3-Indoleacetonitrile + H2O (R04020, EC 4.2.1.84). Catalysed by nitrile hydratase subunit alpha: nthA (HZU40_06065), nthA (HZU40_07925); nitrile hydratase subunit beta: nthB (HZU40_06060), nthB (HZU40_07920).
* 3-Hydroxyanthranilate <=> Cinnavalininate. 2 3-Hydroxyanthranilate + 4 Oxygen <=> Cinnavalininate + 2 Superoxide + 2 Hydrogen peroxide + 2 H+ (R02670, EC 1.11.1.21). Catalysed by catalase-peroxidase: katG.
* Nicotinate D-ribonucleotide <=> Deamino-NAD+. Deamino-NAD+ + H2O <=> AMP + Nicotinate D-ribonucleotide (R03004, EC 3.6.1.22, 3.6.1.9). Catalysed by NAD+ diphosphatase: nudC (HZU40_13390); nucleoside triphosphate diphosphatase: HZU40_29955.
* NAD+ <=> NADP+. NADPH + NAD+ <=> NADP+ + NADH (R00112, EC 1.6.1.1). Catalysed by NAD(P) transhydrogenase: sthA (HZU40_16890).
* NAD+ <=> NADP+. NADPH + NAD+ + H+ <=> NADP+ + NADH + H+ (R13176, EC 7.1.1.1). Catalysed by proton-translocating NAD(P)+ transhydrogenase subunit beta: pntB (HZU40_04800), pntB (HZU40_11400).
* dGDP <=> dGMP. ATP + dGMP <=> ADP + dGDP (R02090, EC 2.7.4.8). Catalysed by guanylate kinase: gmk.
* Links Enzyme N6-(lipoyl)lysine + 4-Methyl-2-oxopentanoate and [Dihydrolipoyllysine-residue (2-methylpropanoyl)transferase] S-(3-methylbutanoyl)dihydrolipoyllysine. 4-Methyl-2-oxopentanoate + Enzyme N6-(lipoyl)lysine <=> [Dihydrolipoyllysine-residue (2-methylpropanoyl)transferase] S-(3-methylbutanoyl)dihydrolipoyllysine + CO2 (R01702, EC 1.2.4.4). Catalysed by 2-oxoisovalerate dehydrogenase E1 component subunit alpha: pdhA.
* L-Alanine <=> Pyruvate. L-Alanine + NAD+ + H2O <=> Pyruvate + Ammonia + NADH + H+ (R00396, EC 1.4.1.1). Catalysed by alanine dehydrogenase: ald (HZU40_16470).
* L-Alanine <=> D-Alanine (R00401, EC 5.1.1.1). Catalysed by alanine racemase: HZU40_10995.
* Formate <=> Oxalate. Oxalate <=> Formate + CO2 (R00522, EC 4.1.1.2). Catalysed by oxalate decarboxylase: HZU40_15095, HZU40_27960.
* 4-Guanidinobutanamide <=> 4-Guanidinobutanoate. 4-Guanidinobutanamide + H2O <=> 4-Guanidinobutanoate + Ammonia (R03180, EC 3.5.1.4). Catalysed by amidase: HZU40_20845, HZU40_25190.
* Pyridoxal phosphate <=> Pyridoxamine phosphate. Pyridoxamine phosphate + H2O + Oxygen <=> Pyridoxal phosphate + Ammonia + Hydrogen peroxide (R00277, EC 1.4.3.5). Catalysed by pyridoxamine 5'-phosphate oxidase: pdxH.
* Thiamine <=> 5-(2-Hydroxyethyl)-4-methylthiazole + 4-Amino-5-hydroxymethyl-2-methylpyrimidine. Thiamine + H2O <=> 4-Amino-5-hydroxymethyl-2-methylpyrimidine + 5-(2-Hydroxyethyl)-4-methylthiazole + H+ (R02133, EC 3.5.99.2). Catalysed by thiaminase (transcriptional activator TenA): HZU40_07095.
* 4-Amino-5-aminomethyl-2-methylpyrimidine <=> 4-Amino-5-hydroxymethyl-2-methylpyrimidine. 4-Amino-5-aminomethyl-2-methylpyrimidine + H2O <=> 4-Amino-5-hydroxymethyl-2-methylpyrimidine + Ammonia (R09993, EC 3.5.99.2). Catalysed by thiaminase (transcriptional activator TenA): HZU40_07095.
* Tryptamine <=> Indole-3-acetaldehyde. Tryptamine + H2O + Oxygen <=> Indole-3-acetaldehyde + Ammonia + Hydrogen peroxide (R02173, EC 1.4.3.4). Catalysed by monoamine oxidase: HZU40_13660.
* Androstenedione <=> Androsta-1,4-diene-3,17-dione. Androstenedione + Acceptor <=> Androsta-1,4-diene-3,17-dione + Reduced acceptor (R09884, EC 1.3.99.4). Catalysed by 3-oxosteroid 1-dehydrogenase: HZU40_25735.
* 3-[(3aS,4S,7aS)-7a-Methyl-1,5-dioxo-octahydro-1H-inden-4-yl]propanoate <=> 3-[(3aS,4S,7aS)-7a-Methyl-1,5-dioxo-octahydro-1H-inden-4-yl]propanoyl-CoA. ATP + 3-[(3aS,4S,7aS)-7a-Methyl-1,5-dioxo-octahydro-1H-inden-4-yl]propanoate + CoA <=> AMP + Diphosphate + 3-[(3aS,4S,7aS)-7a-Methyl-1,5-dioxo-octahydro-1H-inden-4-yl]propanoyl-CoA (R10769, EC 6.2.1.41). Catalysed by HIP---CoA ligase: HZU40_32945.
* Thymine <=> Thymidine. Thymidine + Orthophosphate <=> Thymine + 2-Deoxy-D-ribose 1-phosphate (R01570, EC 2.4.2.4). Catalysed by thymidine phosphorylase: HZU40_12230.
* dTTP <=> dTMP. dTTP + H2O <=> dTMP + Diphosphate (R11323, EC 3.6.1.9, 3.6.1.-). Catalysed by nucleoside triphosphate diphosphatase: HZU40_29955; nucleoside triphosphate pyrophosphatase: maf.
* 7,8-Diaminononanoate <=> 8-Amino-7-(carboxyamino)nonanoate. 7,8-Diaminononanoate + CO2 <=> 8-Amino-7-(carboxyamino)nonanoate (R12933, EC 6.3.3.3). Catalysed by dethiobiotin synthetase: bioD.
* 3-Hydroxypimeloyl-CoA <=> 3-Oxopimeloyl-CoA. 3-Hydroxypimeloyl-CoA + NAD+ <=> 3-Oxopimeloyl-CoA + NADH + H+ (R05305, EC 1.1.1.35). Catalysed by 3-hydroxyacyl-CoA dehydrogenase / enoyl-CoA hydratase / 3-hydroxybutyryl-CoA epimerase: HZU40_31710.
* 3-Oxopimeloyl-CoA <=> Glutaryl-CoA. 3-Oxopimeloyl-CoA + CoA <=> Glutaryl-CoA + Acetyl-CoA (R05586, EC 2.3.1.16). Catalysed by acetyl-CoA acyltransferase: HZU40_02885.
* Urea-1-carboxylate <=> CO2. Urea-1-carboxylate + H2O <=> 2 CO2 + 2 Ammonia (R00005, EC 3.5.1.54). Catalysed by allophanate hydrolase: HZU40_21165.
* ADP-glucose <=> alpha-Maltose 1-phosphate. ADP-glucose + D-Glucose 1-phosphate <=> ADP + alpha-Maltose 1-phosphate (R11530, EC 2.4.1.342). Catalysed by alpha-maltose-1-phosphate synthase: glgA (HZU40_28500).
* Starch <=> Dextrin. Starch <=> Dextrin + Maltose (R02112, EC 3.2.1.133). Catalysed by cyclomaltodextrinase / maltogenic alpha-amylase / neopullulanase: HZU40_21200.
* Cyclomaltodextrin <=> Maltodextrin. Cyclomaltodextrin + H2O <=> Maltodextrin (R03122, EC 3.2.1.54). Catalysed by cyclomaltodextrinase / maltogenic alpha-amylase / neopullulanase: HZU40_21200.
* Maltodextrin <=> Maltose. Maltodextrin + H2O <=> Maltose (R11262, EC 3.2.1.133). Catalysed by cyclomaltodextrinase / maltogenic alpha-amylase / neopullulanase: HZU40_21200.
* Maltose <=> D-Glucose. Amylose + n D-Glucose <=> n Maltose (R05196, EC 2.4.1.25). Catalysed by 4-alpha-glucanotransferase: malQ.
* Tyramine <=> 4-Hydroxyphenylacetaldehyde. Tyramine + H2O + Oxygen <=> 4-Hydroxyphenylacetaldehyde + Ammonia + Hydrogen peroxide (R02382, EC 1.4.3.21, 1.4.3.4). Catalysed by monoamine oxidase: HZU40_13660; primary-amine oxidase: HZU40_15970.
* 1,3-Diaminopropane <=> 3-Aminopropanal. 1,3-Diaminopropane + Oxygen + H2O <=> 3-Aminopropanal + Ammonia + Hydrogen peroxide (R03139, EC 1.4.3.21). Catalysed by primary-amine oxidase: HZU40_15970.
* Reduced FMN <=> Dimethylbenzimidazole. Reduced FMN + Oxygen <=> Dimethylbenzimidazole + D-Erythrose 4-phosphate + H2O (R09083, EC 1.13.11.79). Catalysed by 5,6-dimethylbenzimidazole synthase: bluB (HZU40_33140).
* L-Ribulose 5-phosphate <=> L-Ribulose. ATP + L-Ribulose <=> ADP + L-Ribulose 5-phosphate (R02439, EC 2.7.1.16). Catalysed by L-ribulokinase: araB.
* Formaldehyde <=> Formate. Formaldehyde + NAD+ + H2O <=> Formate + NADH + H+ (R00604, EC 1.2.1.46). Catalysed by glutathione-independent formaldehyde dehydrogenase: fdhA (HZU40_03535).
* Dopamine <=> 3,4-Dihydroxyphenylacetaldehyde. Dopamine + H2O + Oxygen <=> 3,4-Dihydroxyphenylacetaldehyde + Ammonia + Hydrogen peroxide (R04300, EC 1.4.3.21, 1.4.3.4). Catalysed by monoamine oxidase: HZU40_13660; primary-amine oxidase: HZU40_15970.
* 3-Methoxytyramine <=> 3-Methoxy-4-hydroxyphenylacetaldehyde. 3-Methoxytyramine + H2O + Oxygen <=> 3-Methoxy-4-hydroxyphenylacetaldehyde + Hydrogen peroxide + Ammonia (R04890, EC 1.4.3.4). Catalysed by monoamine oxidase: HZU40_13660.
* Propanoate <=> Propanoyl phosphate. ATP + Propanoate <=> ADP + Propanoyl phosphate (R01353, EC 2.7.2.1). Catalysed by acetate kinase: HZU40_08265.
* myo-Inositol 4-phosphate <=> myo-Inositol. myo-Inositol 4-phosphate + H2O <=> myo-Inositol + Orthophosphate (R01186, EC 3.1.3.25). Catalysed by myo-inositol-1(or 4)-monophosphatase: HZU40_19155.
* Glycerone <=> Glycerone phosphate. Phosphoenolpyruvate + Glycerone <=> Pyruvate + Glycerone phosphate (R01012, EC 2.7.1.121). Catalysed by phosphoenolpyruvate---glycerone phosphotransferase subunit DhaK: dhaK (HZU40_21770).
* Agmatine <=> N-Carbamoylputrescine. Agmatine + H2O <=> N-Carbamoylputrescine + Ammonia (R01416, EC 3.5.3.12). Catalysed by agmatine deiminase: HZU40_05910.
* 4-Aminobutyraldehyde <=> 4-Aminobutanoate. 4-Aminobutyraldehyde + NADP+ + H2O <=> 4-Aminobutanoate + NADPH + H+ (R01986, EC 1.2.1.3). Catalysed by aldehyde dehydrogenase (NAD+): HZU40_03070, HZU40_07505.
* 4-Aminobutyraldehyde <=> 4-Aminobutanoate. 4-Aminobutyraldehyde + NAD+ + H2O <=> 4-Aminobutanoate + NADH + H+ (R02549, EC 1.2.1.3). Catalysed by aldehyde dehydrogenase (NAD+): HZU40_03070, HZU40_07505.
* N-Methylputrescine <=> 1-Methylpyrrolinium. N-Methylputrescine + Oxygen + H+ <=> 1-Methylpyrrolinium + Hydrogen peroxide + Ammonia (R04027, EC 1.4.3.21). Catalysed by primary-amine oxidase: HZU40_15970.
* L-Noradrenaline <=> 3,4-Dihydroxymandelaldehyde. L-Noradrenaline + H2O + Oxygen <=> 3,4-Dihydroxymandelaldehyde + Ammonia + Hydrogen peroxide (R02532, EC 1.4.3.4). Catalysed by monoamine oxidase: HZU40_13660.
* 3,4-Dihydroxymandelaldehyde <=> L-Adrenaline. L-Adrenaline + H2O + Oxygen <=> 3,4-Dihydroxymandelaldehyde + Methylamine + Hydrogen peroxide (R02919, EC 1.4.3.4). Catalysed by monoamine oxidase: HZU40_13660.
* L-Metanephrine <=> 3-Methoxy-4-hydroxyphenylglycolaldehyde. L-Metanephrine + H2O + Oxygen <=> 3-Methoxy-4-hydroxyphenylglycolaldehyde + Hydrogen peroxide + Methylamine (R04894, EC 1.4.3.4). Catalysed by monoamine oxidase: HZU40_13660.
* 3,4-Dihydroxymandelaldehyde <=> 3,4-Dihydroxyphenylethyleneglycol. 3,4-Dihydroxyphenylethyleneglycol + NAD+ <=> 3,4-Dihydroxymandelaldehyde + NADH + H+ (R04880, EC 1.1.1.1). Catalysed by alcohol dehydrogenase: HZU40_05485; alcohol dehydrogenase, propanol-preferring: HZU40_25135.
* L-Normetanephrine <=> 3-Methoxy-4-hydroxyphenylglycolaldehyde. L-Normetanephrine + H2O + Oxygen <=> 3-Methoxy-4-hydroxyphenylglycolaldehyde + Ammonia + Hydrogen peroxide (R04893, EC 1.4.3.4). Catalysed by monoamine oxidase: HZU40_13660.
* N-Methylhydantoin <=> N-Carbamoylsarcosine. ATP + N-Methylhydantoin + 2 H2O <=> ADP + Orthophosphate + N-Carbamoylsarcosine (R03187, EC 3.5.2.14). Catalysed by N-methylhydantoinase A: HZU40_06595.
* D-Galactose <=> D-Tagatose (R13545, EC 5.3.1.4). Catalysed by L-arabinose isomerase: araA.
* Raffinose <=> Sucrose. Raffinose + H2O <=> D-Galactose + Sucrose (R01103, EC 3.2.1.22). Catalysed by alpha-galactosidase: HZU40_31880.
* Melibiose <=> D-Glucose. Melibiose + H2O <=> D-Galactose + D-Glucose (R01101, EC 3.2.1.22). Catalysed by alpha-galactosidase: HZU40_31880.
* D-Gal alpha 1->6D-Gal alpha 1->6D-Glucose <=> D-Galactose. D-Gal alpha 1->6D-Gal alpha 1->6D-Glucose + H2O <=> D-Galactose + Melibiose (R05549, EC 3.2.1.22). Catalysed by alpha-galactosidase: HZU40_31880.
* Raffinose <=> Stachyose. Stachyose + H2O <=> Raffinose + D-Galactose (R03634, EC 3.2.1.22). Catalysed by alpha-galactosidase: HZU40_31880.
* sn-Glycerol 3-phosphate <=> Glycerone phosphate. sn-Glycerol 3-phosphate + NAD+ <=> Glycerone phosphate + NADH + H+ (R00842, EC 1.1.1.94). Catalysed by glycerol-3-phosphate dehydrogenase (NAD(P)+): HZU40_15520.
* sn-Glycerol 3-phosphate <=> Glycerone phosphate. sn-Glycerol 3-phosphate + NADP+ <=> Glycerone phosphate + NADPH + H+ (R00844, EC 1.1.1.94). Catalysed by glycerol-3-phosphate dehydrogenase (NAD(P)+): HZU40_15520.
* sn-Glycerol 3-phosphate <=> Glycerol. ATP + Glycerol <=> ADP + sn-Glycerol 3-phosphate (R00847, EC 2.7.1.30). Catalysed by glycerol kinase: glpK (HZU40_10645).
* N-Acetyl-D-glucosamine 6-phosphate <=> D-Glucosamine 6-phosphate. N-Acetyl-D-glucosamine 6-phosphate + H2O <=> D-Glucosamine 6-phosphate + Acetate (R02059, EC 3.5.1.25). Catalysed by N-acetylglucosamine-6-phosphate deacetylase: nagA (HZU40_14215).
* Ethylene <=> Ethylene oxide. Ethylene + Oxygen + NADH + H+ <=> Ethylene oxide + NAD+ + H2O (R05444, EC 1.14.13.69). Catalysed by alkene monooxygenase alpha subunit: HZU40_33645; alkene monooxygenase coupling protein: HZU40_33635.
* Lactosylceramide <=> Globotriaosylceramide. H2O + Globotriaosylceramide <=> D-Galactose + Lactosylceramide (R05961, EC 3.2.1.22). Catalysed by alpha-galactosidase: HZU40_31880.
* Ethanolamine <=> Acetaldehyde. Ethanolamine <=> Acetaldehyde + Ammonia (R00749, EC 4.3.1.7). Catalysed by ethanolamine ammonia-lyase small subunit: eutC (HZU40_29150).
* CDP-diacylglycerol <=> Phosphatidylglycerophosphate. CDP-diacylglycerol + sn-Glycerol 3-phosphate <=> CMP + Phosphatidylglycerophosphate (R01801, EC 2.7.8.5). Catalysed by CDP-diacylglycerol---glycerol-3-phosphate 3-phosphatidyltransferase: pgsA (HZU40_16620).
* D-Glucose 6-phosphate <=> D-Fructose 6-phosphate (R00771, EC 5.3.1.9). Catalysed by glucose-6-phosphate isomerase: pgi.
* D-Ornithine <=> D-Arginine. D-Arginine + H2O <=> D-Ornithine + Urea (R02458, EC 3.5.3.10). Catalysed by guanidinobutyrase / D-arginase: speB (HZU40_09255), speB (HZU40_23020).
* Cys-Gly <=> Glycine + L-Cysteine. Cys-Gly + H2O <=> L-Cysteine + Glycine (R00899, EC 3.4.11.2). Catalysed by aminopeptidase N: pepN (HZU40_26245).
* R-S-Cysteinylglycine <=> S-Substituted L-cysteine. R-S-Cysteinylglycine + H2O <=> S-Substituted L-cysteine + Glycine (R04951, EC 3.4.11.2). Catalysed by aminopeptidase N: pepN.
* Glutathione disulfide <=> Glutathione. Hydrogen peroxide + 2 Glutathione <=> Glutathione disulfide + 2 H2O (R00274, EC 1.11.1.9). Catalysed by glutathione peroxidase: HZU40_32175.
* Peptide <=> L-Proline. Peptide + H2O <=> L-Proline + Peptide (R00135, EC 3.4.11.5). Catalysed by proline iminopeptidase: pip (HZU40_20445).
* L-Asparagine <=> L-Aspartate. ATP + L-Aspartate + L-Glutamine + H2O <=> AMP + Diphosphate + L-Asparagine + L-Glutamate (R00578, EC 6.3.5.4). Catalysed by asparagine synthase (glutamine-hydrolysing): asnB (HZU40_24230), asnB (HZU40_32685).
* ITP <=> IMP. ITP + H2O <=> IMP + Diphosphate (R00720, EC 3.6.1.66). Catalysed by XTP/dITP diphosphohydrolase: rdgB; nucleoside triphosphate diphosphatase: HZU40_29955.
* ITP <=> IDP. ATP + IDP <=> ADP + ITP (R00722, EC 2.7.4.6). Catalysed by nucleoside-diphosphate kinase: ndk.
* Ethanol <=> Acetaldehyde. Ethanol + NAD+ <=> Acetaldehyde + NADH + H+ (R00754, EC 1.1.1.1). Catalysed by alcohol dehydrogenase: HZU40_05485; alcohol dehydrogenase, propanol-preferring: HZU40_25135.
* Butanal <=> Butanoyl-CoA. Butanal + CoA + NAD+ <=> Butanoyl-CoA + NADH + H+ (R01172, EC 1.2.1.10). Catalysed by acetaldehyde dehydrogenase: HZU40_02590.
* Cob(I)alamin <=> Cobamide coenzyme. ATP + Cob(I)alamin <=> Triphosphate + Cobamide coenzyme (R01492, EC 2.5.1.17). Catalysed by cob(I)alamin adenosyltransferase: cobO.
* Pyridoxal <=> Pyridoxamine. Pyridoxamine + H2O + Oxygen <=> Pyridoxal + Ammonia + Hydrogen peroxide (R01710, EC 1.4.3.5). Catalysed by pyridoxamine 5'-phosphate oxidase: pdxH.
* Pyridoxal <=> Pyridoxine. Pyridoxine + Oxygen <=> Pyridoxal + Hydrogen peroxide (R01711, EC 1.4.3.5). Catalysed by pyridoxamine 5'-phosphate oxidase: pdxH.
* O-Acetyl-L-homoserine <=> L-Homocysteine. O-Acetyl-L-homoserine + Thiosulfate + Thioredoxin + H+ <=> L-Homocysteine + Sulfite + Thioredoxin disulfide + Acetate (R02026). Catalysed by cystathionine gamma-synthase: HZU40_29380.
* Imidazole-4-acetaldehyde <=> Imidazole-4-acetate. Imidazole-4-acetaldehyde + NAD+ + H2O <=> Imidazole-4-acetate + NADH + H+ (R04065, EC 1.2.1.3). Catalysed by aldehyde dehydrogenase (NAD+): HZU40_03070, HZU40_07505.
* N-Methylhistamine <=> Methylimidazole acetaldehyde. N-Methylhistamine + H2O + Oxygen <=> Methylimidazole acetaldehyde + Ammonia + Hydrogen peroxide (R04674, EC 1.4.3.4). Catalysed by monoamine oxidase: HZU40_13660.
* Nicotinamide D-ribonucleotide <=> NAD+. NAD+ + H2O <=> AMP + Nicotinamide D-ribonucleotide (R00103, EC 3.6.1.22, 3.6.1.9). Catalysed by NAD+ diphosphatase: nudC; nucleoside triphosphate diphosphatase: HZU40_29955.
* L-Rhamnose <=> L-Rhamnulose (R02437, EC 5.3.1.14). Catalysed by L-rhamnose isomerase / sugar isomerase: rhaI (HZU40_17760).
* Deoxyuridine <=> Uracil. Deoxyuridine + Orthophosphate <=> Uracil + 2-Deoxy-D-ribose 1-phosphate (R02484, EC 2.4.2.4). Catalysed by thymidine phosphorylase: HZU40_12230.
* beta-D-Fructose 6-phosphate <=> alpha-D-Glucose 6-phosphate. alpha-D-Glucose 6-phosphate <=> beta-D-Fructose 6-phosphate (R02740, EC 5.3.1.9). Catalysed by glucose-6-phosphate isomerase: pgi.
* 3-Oxoacyl-[acyl-carrier protein] <=> (3R)-3-Hydroxyacyl-[acyl-carrier protein]. (3R)-3-Hydroxyacyl-[acyl-carrier protein] + NADP+ <=> 3-Oxoacyl-[acyl-carrier protein] + NADPH + H+ (R02767, EC 1.1.1.100). Catalysed by 3-oxoacyl-[acyl-carrier protein] reductase: fabG, HZU40_14320, HZU40_32495.
* MurAc(oyl-L-Ala-D-gamma-Glu-L-Lys-D-Ala-D-Ala)-diphospho-undecaprenol <=> Undecaprenyl-diphospho-N-acetylmuramoyl-(N-acetylglucosamine)-L-alanyl-gamma-D-glutamyl-L-lysyl-D-alanyl-D-alanine. MurAc(oyl-L-Ala-D-gamma-Glu-L-Lys-D-Ala-D-Ala)-diphospho-undecaprenol + UDP-N-acetyl-alpha-D-glucosamine <=> Undecaprenyl-diphospho-N-acetylmuramoyl-(N-acetylglucosamine)-L-alanyl-gamma-D-glutamyl-L-lysyl-D-alanyl-D-alanine + UDP (R05662, EC 2.4.1.227). Catalysed by UDP-N-acetylglucosamine--N-acetylmuramyl-(pentapeptide) pyrophosphoryl-undecaprenol N-acetylglucosamine transferase: murG.
* Undecaprenyl-diphospho-N-acetylmuramoyl-(N-acetylglucosamine)-L-alanyl-gamma-D-glutamyl-L-lysyl-D-alanyl-D-alanine <=> Undecaprenyl-diphospho-N-acetylmuramoyl-(N-acetylglucosamine)-L-alanyl-D-isoglutaminyl-L-lysyl-D-alanyl-D-alanine. ATP + Undecaprenyl-diphospho-N-acetylmuramoyl-(N-acetylglucosamine)-L-alanyl-gamma-D-glutamyl-L-lysyl-D-alanyl-D-alanine + Ammonia <=> ADP + Orthophosphate + Undecaprenyl-diphospho-N-acetylmuramoyl-(N-acetylglucosamine)-L-alanyl-D-isoglutaminyl-L-lysyl-D-alanyl-D-alanine (R05030, EC 6.3.5.13). Catalysed by lipid II isoglutaminyl synthase (glutamine-hydrolysing): HZU40_01215.
* XTP <=> Xanthosine 5'-phosphate. XTP + H2O <=> Xanthosine 5'-phosphate + Diphosphate (R02720, EC 3.6.1.66). Catalysed by XTP/dITP diphosphohydrolase: rdgB.
* 5-Hydroxyindoleacetaldehyde <=> Serotonin. Serotonin + H2O + Oxygen <=> 5-Hydroxyindoleacetaldehyde + Ammonia + Hydrogen peroxide (R02908, EC 1.4.3.4). Catalysed by monoamine oxidase: HZU40_13660.
* O-Acetyl-L-homoserine <=> L-Cystathionine. O-Acetyl-L-homoserine + L-Cysteine <=> L-Cystathionine + Acetate (R03217, EC 2.5.1.48). Catalysed by cystathionine gamma-synthase: HZU40_29380.
* 4-Trimethylammoniobutanal <=> 4-Trimethylammoniobutanoate. 4-Trimethylammoniobutanal + NAD+ + H2O <=> 4-Trimethylammoniobutanoate + NADH + H+ (R03283, EC 1.2.1.3). Catalysed by aldehyde dehydrogenase (NAD+): HZU40_03070, HZU40_07505.
* 3-Carboxy-cis,cis-muconate <=> 3,4-Dihydroxybenzoate. 3,4-Dihydroxybenzoate + Oxygen <=> 3-Carboxy-cis,cis-muconate (R01631, EC 1.13.11.3). Catalysed by protocatechuate 3,4-dioxygenase, alpha subunit: pcaG (HZU40_13205); protocatechuate 3,4-dioxygenase, beta subunit: pcaH (HZU40_13210).
* 3-(2,3-Dihydroxyphenyl)propanoate <=> 2-Hydroxy-6-oxonona-2,4-diene-1,9-dioate. 3-(2,3-Dihydroxyphenyl)propanoate + Oxygen <=> 2-Hydroxy-6-oxonona-2,4-diene-1,9-dioate (R04376, EC 1.13.11.16). Catalysed by 2,3-dihydroxyphenylpropionate 1,2-dioxygenase: HZU40_27220.
* Cyanate <=> Carbamate. Cyanate + H+ + HCO3- <=> CO2 + Carbamate (R03546, EC 4.2.1.104). Catalysed by cyanate lyase: cynS (HZU40_27355).
* Carbamate <=> Carbamoyl phosphate. ATP + Carbamate <=> ADP + Carbamoyl phosphate (R01395, EC 6.3.5.5). Catalysed by carbamoyl-phosphate synthase large subunit: carB; carbamoyl-phosphate synthase small subunit: carA.
* Aminoacetone <=> Methylglyoxal. Aminoacetone + H2O + Oxygen <=> Methylglyoxal + Ammonia + Hydrogen peroxide (R02529, EC 1.4.3.21, 1.4.3.4). Catalysed by monoamine oxidase: HZU40_13660; primary-amine oxidase: HZU40_15970.
* Glutaminyl-tRNA <=> L-Glutamyl-tRNA(Gln). Glutaminyl-tRNA + L-Glutamate + Orthophosphate + ADP <=> L-Glutamyl-tRNA(Gln) + L-Glutamine + ATP + H2O (R03905, EC 6.3.5.7). Catalysed by aspartyl-tRNA(Asn)/glutamyl-tRNA(Gln) amidotransferase subunit A: gatA (HZU40_15350); aspartyl-tRNA(Asn)/glutamyl-tRNA(Gln) amidotransferase subunit B: gatB (HZU40_15360); aspartyl-tRNA(Asn)/glutamyl-tRNA(Gln) amidotransferase subunit C: gatC (HZU40_15345).
* 3-Hydroxyisovaleryl-CoA <=> 3-Methylcrotonyl-CoA. 3-Hydroxyisovaleryl-CoA <=> 3-Methylcrotonyl-CoA + H2O (R04137, EC 4.2.1.17). Catalysed by enoyl-CoA hydratase: HZU40_26455, HZU40_29430; 3-hydroxyacyl-CoA dehydrogenase / enoyl-CoA hydratase / 3-hydroxybutyryl-CoA epimerase: HZU40_31710.
* alpha-D-Galactosyl-(1->4)-beta-D-galactosyl-(1->4)-beta-D-glucosyl-(1<->1)-ceramide <=> Lactosylceramide. alpha-D-Galactosyl-(1->4)-beta-D-galactosyl-(1->4)-beta-D-glucosyl-(1<->1)-ceramide + H2O <=> D-Galactose + Lactosylceramide (R03618, EC 3.2.1.22). Catalysed by alpha-galactosidase: HZU40_31880.
* (2S,3S)-3-Hydroxy-2-methylbutanoyl-CoA <=> 2-Methylacetoacetyl-CoA. (2S,3S)-3-Hydroxy-2-methylbutanoyl-CoA + NAD+ <=> 2-Methylacetoacetyl-CoA + NADH + H+ (R04203, EC 1.1.1.35). Catalysed by 3-hydroxyacyl-CoA dehydrogenase / enoyl-CoA hydratase / 3-hydroxybutyryl-CoA epimerase: HZU40_31710.
* (2S,3S)-3-Hydroxy-2-methylbutanoyl-CoA <=> 2-Methylbut-2-enoyl-CoA. (2S,3S)-3-Hydroxy-2-methylbutanoyl-CoA <=> 2-Methylbut-2-enoyl-CoA + H2O (R04204, EC 4.2.1.17). Catalysed by enoyl-CoA hydratase: HZU40_26455, HZU40_29430; 3-hydroxyacyl-CoA dehydrogenase / enoyl-CoA hydratase / 3-hydroxybutyryl-CoA epimerase: HZU40_31710.
* 2-Methylbut-2-enoyl-CoA <=> (S)-2-Methylbutanoyl-CoA. (S)-2-Methylbutanoyl-CoA + Acceptor <=> 2-Methylbut-2-enoyl-CoA + Reduced acceptor (R03172, EC 1.3.8.7). Catalysed by acyl-CoA dehydrogenase: HZU40_03225.
* 4-Hydroxyphenylethanol <=> 4-Hydroxyphenylacetaldehyde. 4-Hydroxyphenylethanol + NAD+ <=> 4-Hydroxyphenylacetaldehyde + NADH + H+ (R04304, EC 1.1.1.90). Catalysed by aryl-alcohol dehydrogenase: HZU40_13650.
* Phenylpropanoate <=> cis-3-(Carboxy-ethyl)-3,5-cyclo-hexadiene-1,2-diol. Phenylpropanoate + Oxygen + NADH + H+ <=> cis-3-(Carboxy-ethyl)-3,5-cyclo-hexadiene-1,2-diol + NAD+ (R06782, EC 1.14.12.19). Catalysed by 3-phenylpropionate/trans-cinnamate dioxygenase ferredoxin reductase component: HZU40_06205.
* 5-Hydroxyindoleacetaldehyde <=> 5-Hydroxyindoleacetate. 5-Hydroxyindoleacetaldehyde + NAD+ + H2O <=> 5-Hydroxyindoleacetate + H+ + NADH (R04903, EC 1.2.1.3). Catalysed by aldehyde dehydrogenase (NAD+): HZU40_03070, HZU40_07505.
* 5-Hydroxykynurenamine <=> 4,6-Dihydroxyquinoline. 5-Hydroxykynurenamine + H2O + Oxygen <=> 4,6-Dihydroxyquinoline + Ammonia + Hydrogen peroxide + H2O (R04908, EC 1.4.3.4). Catalysed by monoamine oxidase: HZU40_13660.
* L-Selenocysteine <=> L-Selenocystathionine. O-Phosphorylhomoserine + L-Selenocysteine <=> L-Selenocystathionine + Orthophosphate (R04944, EC 2.5.1.48). Catalysed by cystathionine gamma-synthase: HZU40_29380.
* Selenohomocysteine <=> L-Selenomethionine. Selenohomocysteine + 5-Methyltetrahydropteroyltri-L-glutamate <=> L-Selenomethionine + Tetrahydropteroyltri-L-glutamate (R09365, EC 2.1.1.13, 2.1.1.14). Catalysed by 5-methyltetrahydrofolate--homocysteine methyltransferase: metH; 5-methyltetrahydropteroyltriglutamate--homocysteine methyltransferase: metE.
* L-Selenocysteine <=> L-Selenocystathionine. O-Succinyl-L-homoserine + L-Selenocysteine <=> L-Selenocystathionine + Succinate (R04946, EC 2.5.1.48). Catalysed by cystathionine gamma-synthase: HZU40_29380.
* trans-3-Chloroacrylic acid <=> trans-3-Chloroallyl aldehyde. trans-3-Chloroallyl aldehyde + H2O <=> trans-3-Chloroacrylic acid + 2 H+ (R05237, EC 1.2.1.3). Catalysed by aldehyde dehydrogenase (NAD+): HZU40_03070, HZU40_07505.
* trans-3-Chloroallyl aldehyde <=> trans-3-Chloro-2-propene-1-ol. trans-3-Chloro-2-propene-1-ol + NAD+ <=> trans-3-Chloroallyl aldehyde + NADH + H+ (R05233, EC 1.1.1.1). Catalysed by alcohol dehydrogenase: HZU40_05485; alcohol dehydrogenase, propanol-preferring: HZU40_25135.
* cis-3-Chloroacrylic acid <=> cis-3-Chloroallyl aldehyde. cis-3-Chloroallyl aldehyde + H2O <=> cis-3-Chloroacrylic acid + 2 H+ (R05238, EC 1.2.1.3). Catalysed by aldehyde dehydrogenase (NAD+): HZU40_03070, HZU40_07505.
* cis-3-Chloroallyl aldehyde <=> cis-3-Chloro-2-propene-1-ol. cis-3-Chloro-2-propene-1-ol + NAD+ <=> cis-3-Chloroallyl aldehyde + NADH + H+ (R05234, EC 1.1.1.1). Catalysed by alcohol dehydrogenase: HZU40_05485; alcohol dehydrogenase, propanol-preferring: HZU40_25135.
* Chloroacetic acid <=> Chloroacetaldehyde. Chloroacetaldehyde + NAD+ + H2O <=> Chloroacetic acid + NADH + H+ (R05286, EC 1.2.1.3). Catalysed by aldehyde dehydrogenase (NAD+): HZU40_03070, HZU40_07505.
* cis-2-Chloro-4-carboxymethylenebut-2-en-1,4-olide <=> 2-Chloromaleylacetate. cis-2-Chloro-4-carboxymethylenebut-2-en-1,4-olide + H2O <=> 2-Chloromaleylacetate (R05511, EC 3.1.1.45). Catalysed by carboxymethylenebutenolidase: HZU40_15835.
* 4-Fluoromuconolactone <=> 2-Maleylacetate. 4-Fluoromuconolactone + H2O <=> 2-Maleylacetate + Hydrofluoric acid (R08121, EC 3.1.1.45). Catalysed by carboxymethylenebutenolidase: HZU40_15835.
* Biotin sulfoxide <=> Biotin. Biotin sulfoxide + NADPH + H+ <=> Biotin + NADP+ + H2O (R10127, EC 1.-.-.-). Catalysed by biotin/methionine sulfoxide reductase: HZU40_11395.
* Propane <=> Propan-2-ol. Propane + NADH + H+ + Oxygen <=> Propan-2-ol + NAD+ + H2O (R10702, EC 1.14.13.227). Catalysed by propane monooxygenase reductase component: HZU40_33630.
* (S)-2-Aminobutanoate <=> gamma-L-Glutamyl-L-2-aminobutyrate. ATP + L-Glutamate + (S)-2-Aminobutanoate <=> ADP + Orthophosphate + gamma-L-Glutamyl-L-2-aminobutyrate (R10993, EC 6.3.2.2). Catalysed by glutamate---cysteine ligase: egtA.
* Butane <=> 1-Butanol. Butane + NADH + H+ + Oxygen <=> 1-Butanol + NAD+ + H2O (R11448, EC 1.14.13.230). Catalysed by butane monooxygenase alpha subunit: HZU40_33905.
* UDP-N-acetyl-alpha-D-muramoyl-L-alanyl-L-glutamate <=> UDP-N-acetylmuramoyl-L-alanyl-D-glutamate. ATP + UDP-N-acetyl-alpha-D-muramoyl-L-alanyl-L-glutamate + H2O <=> AMP + Diphosphate + UDP-N-acetylmuramoyl-L-alanyl-D-glutamate (R12271, EC 5.1.1.23). Catalysed by UDP-N-acetyl-alpha-D-muramoyl-L-alanyl-L-glutamate epimerase: HZU40_18525.

Other genes on the map
* HZU40_32310: nuclear transport factor 2 family protein [K01822; EC 5.3.3.1]
* HZU40_27750: F0F1 ATP synthase subunit B/delta [K02109]
* atpA (HZU40_27745): F-type H+/Na+-transporting ATPase subunit alpha [K02111; EC 7.1.2.2, 7.2.2.1]
* atpD (HZU40_27735): F-type H+/Na+-transporting ATPase subunit beta [K02112; EC 7.1.2.2, 7.2.2.1]
* ctaD (HZU40_07185): cytochrome c oxidase subunit I [K02274; EC 7.1.1.9]
* ctaD (HZU40_15190): cytochrome c oxidase subunit I [K02274; EC 7.1.1.9]
* HZU40_24185: ubiquinol-cytochrome c reductase iron-sulfur subunit [K03890; EC 7.1.1.8]
* pbpA (HZU40_02765): penicillin-binding protein A [K05364]
* HZU40_13165: M15 family metallopeptidase [K07260; EC 3.4.17.14]
* HZU40_24220: cytochrome c oxidase subunit 4 [K27109; EC 7.1.1.9]

Modules complete in this genome
* Valine/isoleucine biosynthesis, pyruvate => valine / 2-oxobutanoate => isoleucine (M00019)
* Shikimate pathway, phosphoenolpyruvate + erythrose-4P => chorismate (M00022)
* Histidine biosynthesis, PRPP => histidine (M00026)
* Ornithine biosynthesis, glutamate => ornithine (M00028)
* De novo purine biosynthesis, PRPP + glutamine => IMP (M00048)
* Adenine ribonucleotide biosynthesis, IMP => ADP,ATP (M00049)
* Guanine ribonucleotide biosynthesis, IMP => GDP,GTP (M00050)
* Deoxyribonucleotide biosynthesis, ADP/GDP/CDP/UDP => dATP/dGTP/dCTP/dUTP (M00053)
* beta-Oxidation, acyl-CoA synthesis (M00086)
* CMP-KDO biosynthesis, ribulose-5P => CMP-KDO (M00063)
* NADH:quinone oxidoreductase, prokaryotes (M00144)
* Succinate dehydrogenase, prokaryotes (M00149)
* Citrate cycle, first carbon oxidation, oxaloacetate => 2-oxoglutarate (M00010)
* Citrate cycle, second carbon oxidation, 2-oxoglutarate => oxaloacetate (M00011)
* Glyoxylate cycle (M00012)
* Glycolysis, core module involving three-carbon compounds (M00002)
* Gluconeogenesis, oxaloacetate => fructose-6P (M00003)
* Glycolysis (Embden-Meyerhof pathway), glucose => pyruvate (M00001)
* Pentose phosphate pathway, non-oxidative phase, fructose-6P => ribose-5P (M00007)
* Lysine biosynthesis, succinyl-DAP pathway, aspartate => lysine (M00016)
* Coenzyme A biosynthesis, pantothenate => CoA (M00120)
* Cobalamin biosynthesis, cobyrinate a,c-diamide => cobalamin (M00122)
* Biotin biosynthesis, pimeloyl-ACP/CoA => biotin (M00123)
* C5 isoprenoid biosynthesis, non-mevalonate pathway (M00096)
* Assimilatory sulfate reduction, sulfate => H2S (M00176)
* Trans-cinnamate degradation, trans-cinnamate => acetyl-CoA (M00545)
* Purine degradation, xanthine => urea (M00546)
* Cytochrome bc1 complex respiratory unit (M00151)
* Cytochrome c oxidase, prokaryotes (M00155)
* Glycine cleavage system (M00621)
* Galactose degradation, Leloir pathway, galactose => alpha-D-glucose-1P (M00632)
* UDP-Gal biosynthesis, Gal => UDP-Gal (M00554)
* Isoleucine biosynthesis, threonine => 2-oxobutanoate => isoleucine (M00570)
* F-type ATPase, prokaryotes and chloroplasts (M00157)
* Phosphate acetyltransferase-acetate kinase pathway, acetyl-CoA => acetate (M00579)
* Leucine biosynthesis, 2-oxoisovalerate => 2-oxoisocaproate (M00432)
* Fatty acid biosynthesis, elongation (M00083)
* beta-Oxidation (M00087)
* Phosphatidylethanolamine (PE) biosynthesis, PA => PS => PE (M00093)
* dTDP-L-Rha biosynthesis, Glc-1P => dTDP-L-Rha (M00793)
* Glycogen biosynthesis, glucose-1P => glycogen/starch (M00854)
* Lipoic acid biosynthesis, plants and bacteria, octanoyl-ACP => dihydrolipoyl-E2/H (M00881)
* Pyrimidine deoxyribonucleotide biosynthesis, UDP => dTTP (M00938)
* UDP-GlcNAc biosynthesis, prokaryotes, Fru-6P => UDP-GlcNAc (M00909)
* Pyridoxal phosphate biosynthesis, R5P + glyceraldehyde-3P + glutamine => pyridoxal-P (M00916)
* UDP-MurNAc biosynthesis, Fru-6P => UDP-MurNAc (M00995)
* Ornithine-ammonia cycle (M00978)
* Mycolic acid biosynthesis, meromycolic acid + alpha-carboxyacyl-CoA + trehalose => TMM => TDM/mAGP/GMM (M00887)
* UDP-Galf biosynthesis, UDP-Glc => UDP-Galf (M01004)
* Methylcitrate cycle (M00982)
* GDP-Man biosynthesis, Fru-6P => GDP-Man (M01000)
